Fatty acid degradation in Teredinibacter turnerae (strain ATCC 39867 / T7901)
Subsystem of Path2Models BMID000000141274, a genome-scale metabolic model of Teredinibacter turnerae (strain ATCC 39867 / T7901). It holds 25 reactions and 5 genes.
The model assigns no subsystems; reactions are grouped by the KEGG pathway of their KEGG reaction, so a group may be only a fragment of its pathway. Arrows are two-way because the pipeline did not curate directions.

reaction | equation | compartment | EC | gene rule | PMID
MNXR2899_i: (S)-3-Hydroxybutanoyl-CoA:NAD+ oxidoreductase | H(+) + NADH(2-) + acetoacetyl-CoA(4-) <=> (S)-3-hydroxybutanoyl-CoA(4-) + NAD(+) | intracellular | 1.1.1.157, 1.1.1.211, 1.1.1.35 | TERTU_1620 | -
MNXR1863_i: (S)-3-Hydroxybutanoyl-CoA hydro-lyase | H2O + crotonoyl-CoA(4-) <=> (S)-3-hydroxybutanoyl-CoA(4-) | intracellular | 4.2.1.-, 4.2.1.116, 4.2.1.17, 4.2.1.55 | TERTU_1620 | -
MNXR6494_i: (S)-3-Hydroxybutanoyl-CoA 3-epimerase | (R)-3-hydroxybutanoyl-CoA(4-) <=> (S)-3-hydroxybutanoyl-CoA(4-) | intracellular | 5.1.2.3 | TERTU_1620 | -
MNXR2901_i: (S)-hydroxyhexanoyl-CoA:NAD+ oxidoreductase | H(+) + NADH(2-) + 3-oxohexanoyl-CoA <=> (S)-3-hydroxyhexanoyl-CoA + NAD(+) | intracellular | 1.1.1.211, 1.1.1.35 | TERTU_1620 | -
MNXR1866_i: (S)-Hydroxyhexanoyl-CoA hydro-lyase | H2O + trans-hex-2-enoyl-CoA <=> (S)-3-hydroxyhexanoyl-CoA | intracellular | 4.2.1.-, 4.2.1.17, 4.2.1.74 | TERTU_1620 | -
MNXR2902_i: (S)-hydroxyoctanoyl-CoA:NAD+ oxidoreductase | H(+) + NADH(2-) + 3-oxooctanoyl-CoA <=> (S)-3-hydroxyoctanoyl-CoA + NAD(+) | intracellular | 1.1.1.211, 1.1.1.35 | TERTU_1620 | -
MNXR1867_i: (S)-Hydroxyoctanoyl-CoA hydro-lyase | H2O + trans-oct-2-enoyl-CoA <=> (S)-3-hydroxyoctanoyl-CoA | intracellular | 4.2.1.17, 4.2.1.74 | TERTU_1620 | -
MNXR2903_i: (S)-hydroxydecanoyl-CoA:NAD+ oxidoreductase | H(+) + NADH(2-) + 3-oxodecanoyl-CoA <=> (S)-3-hydroxydecanoyl-CoA + NAD(+) | intracellular | 1.1.1.211, 1.1.1.35 | TERTU_1620 | -
MNXR1868_i: (S)-Hydroxydecanoyl-CoA hydro-lyase | H2O + trans-dec-2-enoyl-CoA <=> (S)-3-hydroxydecanoyl-CoA | intracellular | 4.2.1.17, 4.2.1.74 | TERTU_1620 | -
MNXR2904_i: (S)-3-hydroxydodecanoyl-CoA:NAD+ oxidoreductase | H(+) + NADH(2-) + 3-oxolauroyl-CoA <=> (S)-3-hydroxylauroyl-CoA + NAD(+) | intracellular | 1.1.1.211, 1.1.1.35 | TERTU_1620 | -
MNXR1869_i: (S)-3-Hydroxydodecanoyl-CoA hydro-lyase | H2O + trans-dodec-2-enoyl-CoA(4-) <=> (S)-3-hydroxylauroyl-CoA | intracellular | 4.2.1.17, 4.2.1.74 | TERTU_1620 | -
MNXR5765_i: primary_alcohol:NAD+ oxidoreductase | H(+) + NADH(2-) + aldehyde <=> NAD(+) + a primary alcohol | intracellular | 1.1.1.1, 1.1.1.71 | TERTU_0454 | -
MNXR2905_i: (S)-3-Hydroxytetradecanoyl-CoA:NAD+ oxidoreductase | H(+) + NADH(2-) + 3-oxotetradecanoyl-CoA <=> (S)-3-hydroxytetradecanoyl-CoA + NAD(+) | intracellular | 1.1.1.211, 1.1.1.35 | TERTU_1620 | -
MNXR1870_i: (S)-3-Hydroxytetradecanoyl-CoA hydro-lyase | H2O + trans-tetradec-2-enoyl-CoA <=> (S)-3-hydroxytetradecanoyl-CoA | intracellular | 4.2.1.17, 4.2.1.74 | TERTU_1620 | -
MNXR2906_i: (S)-3-Hydroxyhexadecanoyl-CoA:NAD+ oxidoreductase | H(+) + NADH(2-) + 3-oxopalmitoyl-CoA(4-) <=> NAD(+) + (S)-3-hydroxypalmitoyl-CoA | intracellular | 1.1.1.211, 1.1.1.35 | TERTU_1620 | -
MNXR1871_i: (S)-3-Hydroxyhexadecanoyl-CoA hydro-lyase | H2O + (E)-hexadec-2-enoyl-CoA <=> (S)-3-hydroxypalmitoyl-CoA | intracellular | 4.2.1.17, 4.2.1.74 | TERTU_1620 | -
MNXR41664_i: cis,cis-3,6-Dodecadienoyl-CoA delta3-cis-delta2-trans-isomerase | trans,cis-Lauro-2,6-dienoyl-CoA <=> cis,cis-3,6-Dodecadienoyl-CoA | intracellular | 5.3.3.8 | TERTU_1620 | -
MNXR343_i: butanoyl-CoA:acetyl-CoA C-butanoyltransferase | CoA + 3-oxohexanoyl-CoA <=> acetyl-CoA(4-) + butanoyl-CoA | intracellular | 2.3.1.155, 2.3.1.16, 2.3.1.9 | TERTU_3669 or TERTU_1621 | -
MNXR344_i: Hexanoyl-CoA:acetyl-CoA C-acyltransferase | CoA + 3-oxooctanoyl-CoA <=> acetyl-CoA(4-) + hexanoyl-CoA | intracellular | 2.3.1.155, 2.3.1.16, 2.3.1.9 | TERTU_1621 | -
MNXR345_i: Octanoyl-CoA:acetyl-CoA C-acyltransferase | CoA + 3-oxodecanoyl-CoA <=> acetyl-CoA(4-) + octanoyl-CoA(4-) | intracellular | 2.3.1.155, 2.3.1.16, 2.3.1.9 | TERTU_1621 | -
MNXR346_i: Decanoyl-CoA:acetyl-CoA C-acyltransferase | CoA + 3-oxolauroyl-CoA <=> acetyl-CoA(4-) + decanoyl-CoA | intracellular | 2.3.1.155, 2.3.1.16, 2.3.1.9 | TERTU_1621 | -
MNXR347_i: Lauroyl-CoA:acetyl-CoA C-acyltransferase | CoA + 3-oxotetradecanoyl-CoA <=> acetyl-CoA(4-) + lauroyl-CoA(4-) | intracellular | 2.3.1.155, 2.3.1.16, 2.3.1.9 | TERTU_1621 | -
MNXR348_i: myristoyl-CoA:acetylCoA C-myristoyltransferase | CoA + 3-oxopalmitoyl-CoA(4-) <=> acetyl-CoA(4-) + myristoyl-CoA(4-) | intracellular | 2.3.1.155, 2.3.1.16, 2.3.1.9 | TERTU_1621 | -
MNXR341_i: Acetyl-CoA:acetyl-CoA C-acetyltransferase | CoA + acetoacetyl-CoA(4-) <=> 2 acetyl-CoA(4-) | intracellular | 2.3.1.16, 2.3.1.9 | TERTU_3669 | -
MNXR2003_i: Palmitate:CoA ligase (AMP-forming) | diphosphate(3-) + AMP + palmitoyl-CoA <=> palmitate + CoA + ATP | intracellular | 6.2.1.12, 6.2.1.3 | TERTU_1891 | -